Organism: Mus musculus
Category: Metabolite Pathway / Metabolic

Description
A triglyceride (TG, triacylglycerol, TAG, or triacylglyceride) is an ester derived from glycerol and three fatty acids. Triglycerides are the main constituents of body fat in humans and other animals, as well as vegetable fat. They are also present in the blood to enable the bidirectional transference of adipose fat and blood glucose from the liver, and are a major component of human skin oils. (Wikipedia) De novo biosynthesis of triglycerides is also known as the phosphatidic acid pathway, and it is mainly associated with the liver and adipose tissue. All membrane-localized enzymes are coloured dark green in the image. First, dihydroxyacetone phosphate (or glycerone phosphate) from glycolysis is used by the cytosolic enzyme glycerol-3-phosphate dehydrogenase [NAD(+)] to synthesize sn-glycerol 3-phosphate. Second, the mitochondrial outer membrane enzyme glycerol-3-phosphate acyltransferase esterifies an acyl-group to the sn-1 position of sn-glycerol 3-phosphate to form 1-acyl-sn-glycerol 3-phosphate (lysophosphatidic acid or LPA). The next three steps are localized to the endoplasmic reticulum membrane. The enzyme 1-acyl-sn-glycerol-3-phosphate acyltransferase converts LPA into phosphatidic acid (1,2-diacyl-sn-glycerol 3-phosphate) by esterifying an acyl-group to the sn-2 position of the glycerol backbone. Next, magnesium-dependent phosphatidate phosphatase catalyzes the conversion of phosphatidic acid into diacylglycerol. Last, the enzyme diacylglycerol O-acyltransferase synthesizes triacylglycerol from diacylglycerol and a fatty acyl-CoA.

Proteins
Glycerol-3-phosphate dehydrogenase [NAD(+)], cytoplasmic (Gpd1, P13707)

Metabolites
Anteisoheneicosanoyl-CoA; Anteisopentacosanoyl-CoA; Coenzyme A; DG(a-21:0/i-13:0/0:0); Dihydroxyacetone phosphate; Glycerol 3-phosphate; Hydrogen Ion; Isotridecanoyl-CoA; LysoPA(a-21:0/0:0); NAD; NADH; PA(a-21:0/i-13:0); Phosphate; TG(a-21:0/i-13:0/a-25:0); Water

Reactions among these elements
1. Dihydroxyacetone phosphate + NADH => Glycerol 3-phosphate + NAD; catalyst: Glycerol-3-phosphate dehydrogenase [NAD(+)], cytoplasmic (Gpd1)
2. Anteisoheneicosanoyl-CoA + Glycerol 3-phosphate => Coenzyme A + LysoPA(a-21:0/0:0); catalyst: Glycerol-3-phosphate acyltransferase (Gpam)
3. LysoPA(a-21:0/0:0) + Isotridecanoyl-CoA => Coenzyme A + PA(a-21:0/i-13:0); catalyst: 1-Acyl-sn-glycerol-3-phosphate acyltransferase (Agpat2)
4. PA(a-21:0/i-13:0) + Water => DG(a-21:0/i-13:0/0:0) + Phosphate; catalyst: Phosphatidate phosphatase (Lpin1)
5. DG(a-21:0/i-13:0/0:0) + Anteisopentacosanoyl-CoA => TG(a-21:0/i-13:0/a-25:0) + Coenzyme A; catalyst: Diacylglycerol O-acyltransferase

References
PMID 3027100, PMID 3755721, PMID 3015943, PMID 1721057, PMID 16682971, PMID 16141072, PMID 9299423, PMID 14656967, PMID 15367102, PMID 11792863, PMID 11138012, PMID 9789033

Pathway: De Novo Triacylglycerol Biosynthesis TG(a-21:0/i-13:0/a-25:0) (SMP0146487)